Pathway: Nitrogen cycle - Amycolatopsis mediterranei U32
KEGG pathway amd01310
Organism: Amycolatopsis mediterranei U32 (Prokaryotes > Bacteria > Actinomycetota > Amycolatopsis)
The steps and any description are KEGG's general ones. This genome's genes are matched to them by orthology.
Class: Pathway map

[Assimilatory nitrate reduction, nitrate => ammonia (module M00531, partly present)]
1) Nitrate => Nitrite. Nitrite + Acceptor + H2O <=> Nitrate + Reduced acceptor (R00798, EC 1.7.99.-). Catalysed by assimilatory nitrate reductase electron transfer subunit: nasC (AMED_1122); assimilatory nitrate reductase catalytic subunit: nasA (AMED_1121).
2) Nitrite => Ammonia. Ammonia + 3 NAD+ + 2 H2O <=> Nitrite + 3 NADH + 3 H+ (R00787, EC 1.7.1.15). Catalysed by nitrite reductase (NADH) large subunit: nasB (AMED_1124); nitrite reductase (NADH) small subunit: nasD (AMED_1125).
